Biotin metabolism in Escherichia coli EC4448
Subsystem of AGORA2 Escherichia coli EC4448, a genome-scale metabolic model of Escherichia coli EC4448, version 2.01. It holds 19 reactions and 13 genes.

- L-alanine + H+ + Pimeloyl-CoA <=> 8-Amino-7-oxononanoate + CO2 + CoA in the cytosol. 8-amino-7-oxononanoate synthase (EC 2.3.1.47), no gene assigned.
- 8-Amino-7-oxononanoate + S-Adenosyl-L-methionine <=> S-Adenosyl-4-methylthio-2-oxobutanoate + 7,8-Diaminononanoate in the cytosol. adenosylmethionine-8-amino-7-oxononanoate transaminase (EC 2.6.1.62), encoded by 1005534.3.994.peg.
- ATP + CO2 + 7,8-Diaminononanoate => ADP + Dethiobiotin + 3 H+ + phosphate in the cytosol. dethiobiotin synthase (EC 6.3.3.3), encoded by 1005534.3.2164.peg or 1005534.3.998.peg.
- S-Adenosyl-L-methionine + Dethiobiotin + Sulfur => Biotin + 5-Deoxyadenosine + H+ + L-methionine in the cytosol. Biotin synthase (EC 2.8.1.6), encoded by 1005534.3.995.peg.
- Biotin amide + H2O <=> Biotin + Ammonium in the cytosol. Biotin-amide amidohydrolase, encoded by ECEC4448_RS26445 or WP_001301638.1.
- d-biotin d-sulfoxide + H+ + NADH => Biotin + H2O + NAD+ in the cytosol. Biotin sulfoxide reductase (EC 1.-.-.-), encoded by WP_000185340.1 or ECEC4448_RS24005.
- d-biotin d-sulfoxide + H+ + NADPH => Biotin + H2O + NADP+ in the cytosol. Biotin sulfoxide reductase (EC 1.-.-.-), encoded by WP_000185340.1 or ECEC4448_RS24005.
- Holocarboxylase (biotin covalent bound to Lys residue of apoC) + ATP + Bicarbonate => ADP + Carboxybiotin-carboxyl-carrier protein + H+ + phosphate in the cytosol. biotin-carboxyl-carrier-protein:carbon-dioxide ligase (ADP-forming), encoded by (ECEC4448_RS22345 and ECEC4448_RS26515 and unknown gene and ECEC4448_RS22340) or WP_000815575.1.
- Biocytin + H2O => Biotin + L-lysine in the cytosol. Biotinidase (Biotin) (EC 3.5.1.12), encoded by ECEC4448_RS26445 or WP_001301638.1.
- S-Adenosyl-L-methionine + Malonyl-CoA => S-Adenosyl-L-homocysteine + Malonyl-CoA methyl ester in the cytosol. Malonyl-CoA methyltransferase BioC (EC 2.1.1.197), no gene assigned.
- H+ + Malonyl-[acyl-carrier protein] + Malonyl-CoA methyl ester => 3-ketoglutaryl-ACP methyl ester + CO2 + CoA in the cytosol. Malonyl-CoA condensation catalyzed by FabH, no gene assigned.
- 3-ketoglutaryl-ACP methyl ester + H+ + NADPH => 3-hydroxyglutaryl-ACP methyl ester + NADP+ in the cytosol. 3-ketoacyl-ACP-reductase (FabG), no gene assigned.
- 3-hydroxyglutaryl-ACP methyl ester => Enoylglutaryl-ACP methyl ester + H2O in the cytosol. 3-hydroxyacyl-ACP-dehydratase (FabZ), no gene assigned.
- Enoylglutaryl-ACP methyl ester + H+ + NADPH => Glutaryl-ACP methyl ester + NADP+ in the cytosol. Enoyl-ACP-reductase (FabI), no gene assigned.
- Glutaryl-ACP methyl ester + H+ + Malonyl-[acyl-carrier protein] => 3-ketopimeloyl-ACP methyl ester + acyl carrier protein + CO2 in the cytosol. Glutaryl-ACP condensation catalyzed by FabB or FabF, no gene assigned.
- 3-ketopimeloyl-ACP methyl ester + H+ + NADPH => 3-hydroxypimeloyl-ACP methyl ester + NADP+ in the cytosol. 3-ketoacyl-ACP-reductase (FabG), no gene assigned.
- 3-hydroxypimeloyl-ACP methyl ester => Enoylpimeloyl-ACP methyl ester + H2O in the cytosol. 3-hydroxyacyl-ACP-dehydratase (FabZ), no gene assigned.
- Enoylpimeloyl-ACP methyl ester + H+ + NADPH => NADP+ + Pimeloyl-ACP methyl ester in the cytosol. Enoyl-ACP-reductase (FabI), no gene assigned.
- H2O + Pimeloyl-ACP methyl ester => H+ + methanol + Pimeloyl-ACP in the cytosol. Cleavage of ester from pimeloyl-ACP methyl ester (BioH) (EC 3.1.1.85), encoded by 1005534.3.4223_4.peg.